Inositol phosphate metabolism in Escherichia coli KTE215
Subsystem of AGORA2 Escherichia coli KTE215, a genome-scale metabolic model of Escherichia coli KTE215, version 2.01. It holds 13 reactions and 11 genes.

1. 1-Phosphatidyl-1D-Myo-Inositol-3, 4-Bisphosphate 4-Phosphohydrolase (HMR_6549), EC 3.1.3.66
   Water + 1-phosphatidyl-1D-myo-inositol 3,4-bisphosphate(5-) => 1-phosphatidyl-1D-myo-inositol 3-phosphate(3-) + hydrogenphosphate  (cytosol)
   Genes: A175_RS00645

2. Phosphatidylinositol-3, 4, 5-Trisphosphate 3-Phosphatase (HMR_6550), EC 3.1.3.67
   Water + 1-phosphatidyl-1D-myo-inositol 3,4-bisphosphate(5-) => 1-phosphatidyl-1D-myo-inositol 4-phosphate(3-) + hydrogenphosphate  (cytosol)
   Genes: WP_000106820.1

3. ATP:1-phosphatidyl-1D-myo-inositol-4-phosphate 5-phosphotransferase (PMIPPT)
   ATP + 1-phosphatidyl-1D-myo-inositol 4-phosphate(3-) <=> ADP + proton + phosphatidylinositol 4,5-bisphosphate  (cytosol)
   Genes: WP_000818618.1 or WP_000193393.1

4. Phosphatidylinositol-3,4,5-trisphosphate 3-phosphohydrolase (PITPPH)
   Water + 1-phosphatidyl-1D-myo-inositol 3,4,5-trisphosphate(7-) <=> phosphatidylinositol 4,5-bisphosphate + hydrogenphosphate  (cytosol)
   Genes: WP_000491481.1

5. Inositol-1, 3-Bisphosphate 3-Phosphatase (MI13PP), EC 3.1.3.64
   Water + 1D-myo-Inositol 1,3-bisphosphate => 1D-myo-inositol 1-phosphate(2-) + hydrogenphosphate  (cytosol)
   Genes: WP_000106820.1

6. Myo-Inositol 1-Phosphatase (MI1PP), EC 3.1.3.25
   Water + 1D-myo-inositol 1-phosphate(2-) => myo-inositol + hydrogenphosphate  (cytosol)
   Genes: A175_RS09770

7. Inositol-1, 4, 5-Trisphosphate 3-Kinase (MI145PK)
   ATP + 1D-myo-inositol 1,4,5-trisphosphate(6-) => ADP + proton + 1D-myo-inositol 1,3,4,5-tetrakisphosphate(8-)  (cytosol)
   Genes: A175_RS18110 or WP_000570557.1

8. Inositol-1, 3, 4, 5-Trisphosphate 5-Phosphatase (MI1345PP)
   Water + 1D-myo-inositol 1,3,4,5-tetrakisphosphate(8-) => 1D-myo-inositol 1,3,4-trisphosphate(6-) + hydrogenphosphate  (cytosol)
   Genes: WP_000589432.1

9. Inositol-1, 4, 5-Trisphosphate 5-Phosphatase (MI145PP)
   Water + 1D-myo-inositol 1,4,5-trisphosphate(6-) => (1R,2R,3R,4R,5R,6S)-2,3,5,6-tetrahydroxy-4-(phosphonatooxy)cyclohexyl phosphate + hydrogenphosphate  (cytosol)
   Genes: WP_000589432.1

10. Inositol-3, 4-Bisphosphate 4-Phosphatase (MI34PP), EC 3.1.3.66
   Water + 1D-myo-Inositol 3,4-bisphosphate => 1D-myo-inositol 3-phosphate(2-) + hydrogenphosphate  (cytosol)
   Genes: A175_RS00645

11. Myo-Inositol 3-Phosphatase (MI3PP), EC 3.1.3.25
   Water + 1D-myo-inositol 3-phosphate(2-) => myo-inositol + hydrogenphosphate  (cytosol)
   Genes: A175_RS09770

12. Myo-Inositol 4-Phosphatase (MI4PP), EC 3.1.3.25
   Water + 1D-myo-inositol 4-phosphate(2-) => myo-inositol + hydrogenphosphate  (cytosol)
   Genes: A175_RS09770

13. myo-Inositol-hexakisphosphate 6-phosphohydrolase (MINOHPPH)
   Water + myo-inositol hexakisphosphate(12-) <=> myo-inositol 1,3,4,5,6-pentakisphosphate(10-) + hydrogenphosphate  (cytosol)
   Genes: A175_RS22295 or WP_001132964.1

Genes: A175_RS00645, WP_000106820.1, WP_000589432.1, A175_RS18110, WP_000570557.1, A175_RS09770, A175_RS22295, WP_001132964.1, WP_000491481.1, WP_000818618.1, WP_000193393.1